Pathway: Biosynthesis of secondary metabolites - Ruditapes philippinarum (Manila clam) (part 1 of 2)
KEGG pathway rphi01110
Organism: Ruditapes philippinarum (Manila clam) (Eukaryotes > Animals > other Protostomes > Mollusks)
Projected from a reference pathway through KEGG orthologs, so not all of it need apply to this organism.
Class: Pathway map

Heme biosynthesis, animals and fungi, glycine => heme (module M00868, complete in this genome):
1) Glycine <=> 5-Aminolevulinate. Succinyl-CoA + Glycine <=> 5-Aminolevulinate + CoA + CO2 (R00830, EC 2.3.1.37). Catalysed by 5-aminolevulinate synthase: 132714978.
2) 5-Aminolevulinate <=> Porphobilinogen. 2 5-Aminolevulinate <=> Porphobilinogen + 2 H2O (R00036, EC 4.2.1.24). Catalysed by porphobilinogen synthase: 132741573.
3) Porphobilinogen <=> Hydroxymethylbilane. 4 Porphobilinogen + H2O <=> Hydroxymethylbilane + 4 Ammonia (R00084, EC 2.5.1.61). Catalysed by hydroxymethylbilane synthase: 132718986.
4) Hydroxymethylbilane <=> Uroporphyrinogen III. Hydroxymethylbilane <=> Uroporphyrinogen III + H2O (R03165, EC 4.2.1.75). Catalysed by uroporphyrinogen-III synthase: 132745595.
5) Uroporphyrinogen III <=> Coproporphyrinogen III. Uroporphyrinogen III <=> Coproporphyrinogen III + 4 CO2 (R03197, EC 4.1.1.37). Catalysed by uroporphyrinogen decarboxylase: 132732517.
6) Coproporphyrinogen III <=> Protoporphyrinogen IX. Coproporphyrinogen III + Oxygen <=> Protoporphyrinogen IX + 2 CO2 + 2 H2O (R03220, EC 1.3.3.3). Catalysed by coproporphyrinogen III oxidase: 132714438, 132735093.
7) Protoporphyrinogen IX <=> Protoporphyrin. Protoporphyrinogen IX + 3 Oxygen <=> Protoporphyrin + 3 Hydrogen peroxide (R03222, EC 1.3.3.4). Catalysed by protoporphyrinogen/coproporphyrinogen III oxidase: 132755821.
8) Protoporphyrin <=> Heme. Protoporphyrin + Fe2+ <=> Heme + 2 H+ (R00310, EC 4.98.1.1). Catalysed by protoporphyrin/coproporphyrin ferrochelatase: 132736272.

C5 isoprenoid biosynthesis, mevalonate pathway (module M00095, complete in this genome):
1) Acetyl-CoA <=> Acetoacetyl-CoA. 2 Acetyl-CoA <=> CoA + Acetoacetyl-CoA (R00238, EC 2.3.1.16, 2.3.1.9). Catalysed by acetyl-CoA C-acetyltransferase: 132719071, 132756593; acetyl-CoA acyltransferase 2: 132753139, 132754707; acetyl-CoA acyltransferase: 132717857; acetyl-CoA acyltransferase 1: 132720965.
2) Acetoacetyl-CoA + Acetyl-CoA <=> (S)-3-Hydroxy-3-methylglutaryl-CoA. (S)-3-Hydroxy-3-methylglutaryl-CoA + CoA <=> Acetyl-CoA + H2O + Acetoacetyl-CoA (R01978, EC 2.3.3.10). Catalysed by hydroxymethylglutaryl-CoA synthase: 132718103, 132734364.
3) (S)-3-Hydroxy-3-methylglutaryl-CoA <=> (R)-Mevalonate. (R)-Mevalonate + CoA + 2 NADP+ <=> (S)-3-Hydroxy-3-methylglutaryl-CoA + 2 NADPH + 2 H+ (R02082, EC 1.1.1.34). Catalysed by hydroxymethylglutaryl-CoA reductase (NADPH): 132741263.
4) (R)-Mevalonate <=> (R)-5-Phosphomevalonate. ATP + (R)-Mevalonate <=> ADP + (R)-5-Phosphomevalonate (R02245, EC 2.7.1.36). Catalysed by mevalonate kinase: 132735902, 132736225.
5) (R)-5-Phosphomevalonate <=> (R)-5-Diphosphomevalonate. ATP + (R)-5-Phosphomevalonate <=> ADP + (R)-5-Diphosphomevalonate (R03245, EC 2.7.4.2). Catalysed by phosphomevalonate kinase: 132713382.
6) (R)-5-Diphosphomevalonate <=> Isopentenyl diphosphate. ATP + (R)-5-Diphosphomevalonate <=> ADP + Orthophosphate + Isopentenyl diphosphate + CO2 (R01121, EC 4.1.1.33). Catalysed by diphosphomevalonate decarboxylase: 132741154.
7) Isopentenyl diphosphate <=> Dimethylallyl diphosphate (R01123, EC 5.3.3.2). Catalysed by isopentenyl-diphosphate Delta-isomerase: 132746647.

C10-C20 isoprenoid biosynthesis, non-plant eukaryotes (module M00367, complete in this genome):
1) Dimethylallyl diphosphate + Isopentenyl diphosphate <=> Geranyl diphosphate. Dimethylallyl diphosphate + Isopentenyl diphosphate <=> Diphosphate + Geranyl diphosphate (R01658, EC 2.5.1.1). Catalysed by farnesyl diphosphate synthase: 132720545; geranylgeranyl diphosphate synthase, type III: 132729012.
2) Geranyl diphosphate + Isopentenyl diphosphate <=> trans,trans-Farnesyl diphosphate. Geranyl diphosphate + Isopentenyl diphosphate <=> Diphosphate + trans,trans-Farnesyl diphosphate (R02003, EC 2.5.1.10). Catalysed by farnesyl diphosphate synthase: 132720545; geranylgeranyl diphosphate synthase, type III: 132729012.
3) trans,trans-Farnesyl diphosphate + Isopentenyl diphosphate <=> Geranylgeranyl diphosphate. trans,trans-Farnesyl diphosphate + Isopentenyl diphosphate <=> Diphosphate + Geranylgeranyl diphosphate (R02061, EC 2.5.1.29). Catalysed by geranylgeranyl diphosphate synthase, type III: 132729012.

Photorespiration (module M00532, partly present):
1) D-Ribulose 1,5-bisphosphate <=> 2-Phosphoglycolate + 3-Phospho-D-glycerate. Reaction R03140. No gene is listed for this step.
2) 2-Phosphoglycolate <=> Glycolate. 2-Phosphoglycolate + H2O <=> Glycolate + Orthophosphate (R01334, EC 3.1.3.18). Catalysed by phosphoglycolate phosphatase: 132730920, 132730929, 132753468.
3) Glycolate + Oxygen <=> Glyoxylate + Hydrogen peroxide. Reaction R00475. No gene is listed for this step.
4) Hydrogen peroxide <=> Oxygen. 2 Hydrogen peroxide <=> Oxygen + 2 H2O (R00009, EC 1.11.1.6). Catalysed by catalase: 132727126.
5) From the product of step 3: Glyoxylate + L-Glutamate <=> 2-Oxoglutarate + Glycine. Glycine + 2-Oxoglutarate <=> Glyoxylate + L-Glutamate (R00372, EC 2.6.1.44). Catalysed by alanine-glyoxylate transaminase / (R)-3-amino-2-methylpropionate-pyruvate transaminase: 132725346, 132737157; alanine-glyoxylate transaminase / serine-glyoxylate transaminase / serine-pyruvate transaminase: 132748887.
  Alternative to step 5: Glyoxylate => Glycine. L-Alanine + Glyoxylate <=> Pyruvate + Glycine (R00369, EC 2.6.1.44). Catalysed by alanine-glyoxylate transaminase / (R)-3-amino-2-methylpropionate-pyruvate transaminase: 132725346, 132737157; alanine-glyoxylate transaminase / serine-glyoxylate transaminase / serine-pyruvate transaminase: 132748887.
6) Glycine <=> L-Serine. 5,10-Methylenetetrahydrofolate + Glycine + H2O <=> Tetrahydrofolate + L-Serine (R00945, EC 2.1.2.1). Catalysed by glycine hydroxymethyltransferase: 132731723, 132746404.
7) L-Serine + Glyoxylate <=> Hydroxypyruvate + Glycine (R00588, EC 2.6.1.45). Catalysed by alanine-glyoxylate transaminase / serine-glyoxylate transaminase / serine-pyruvate transaminase: 132748887.
8) Hydroxypyruvate <=> D-Glycerate. D-Glycerate + NAD+ <=> Hydroxypyruvate + NADH + H+ (R01388, EC 1.1.1.81). Catalysed by glyoxylate/hydroxypyruvate reductase: 132724036, 132724105, 132733721, 132742254, 132742255, 132742256. Alternatively: D-Glycerate + NADP+ <=> Hydroxypyruvate + NADPH + H+ (R01392, EC 1.1.1.79, 1.1.1.81). Catalysed by glyoxylate/hydroxypyruvate reductase: 132724036, 132724105, 132733721, 132742254, 132742255, 132742256.
9) D-Glycerate <=> 3-Phospho-D-glycerate. Reaction R01514. No gene is listed for this step.
10) From the product of step 7: Glycine <=> Ammonia. Glycine + Tetrahydrofolate + NAD+ <=> 5,10-Methylenetetrahydrofolate + Ammonia + CO2 + NADH + H+ (R01221, EC 1.4.1.27). Catalysed by glycine cleavage system P protein (glycine dehydrogenase): 132750706; dihydrolipoyl dehydrogenase: 132745245; glycine cleavage system T protein (aminomethyltransferase): 132750750, 132759654; glycine cleavage system H protein: 132718169.

Glyoxylate cycle (module M00012, partly present):
1) Acetyl-CoA + Oxaloacetate <=> Citrate. Citrate + CoA <=> Acetyl-CoA + H2O + Oxaloacetate (R00351, EC 2.3.3.1). Catalysed by citrate synthase: 132723094.
2) Citrate <=> cis-Aconitate. Citrate <=> cis-Aconitate + H2O (R01325, EC 4.2.1.3). Catalysed by aconitate hydratase: 132717565, 132753901.
3) cis-Aconitate <=> Isocitrate. Isocitrate <=> cis-Aconitate + H2O (R01900, EC 4.2.1.3). Catalysed by aconitate hydratase: 132717565, 132753901.
4) Isocitrate <=> Glyoxylate. Reaction R00479. No gene is listed for this step.
5) Acetyl-CoA + Glyoxylate => (S)-Malate. Reaction R00472 or R00473 then R10612. No gene is listed for this step.
6) (S)-Malate <=> Oxaloacetate. (S)-Malate + NAD+ <=> Oxaloacetate + NADH + H+ (R00342, EC 1.1.1.37). Catalysed by malate dehydrogenase: 132713368, 132743616; malate dehydrogenase: 132749638.

Ornithine-ammonia cycle (module M00978, partly present):
1) Ammonia <=> L-Glutamine. ATP + L-Glutamate + Ammonia <=> ADP + Orthophosphate + L-Glutamine (R00253, EC 6.3.1.2). Catalysed by glutamine synthetase: 132749784, 132757459, 132757460.
2) L-Glutamine <=> Carbamoyl phosphate. 2 ATP + L-Glutamine + HCO3- + H2O <=> 2 ADP + Orthophosphate + L-Glutamate + Carbamoyl phosphate (R00575, EC 6.3.5.5). Catalysed by carbamoyl-phosphate synthase / aspartate carbamoyltransferase / dihydroorotase: 132748397.
3) Carbamoyl phosphate <=> L-Citrulline. Reaction R01398. No gene is listed for this step.
4) L-Citrulline <=> N-(L-Arginino)succinate. ATP + L-Citrulline + L-Aspartate <=> AMP + Diphosphate + N-(L-Arginino)succinate (R01954, EC 6.3.4.5). Catalysed by argininosuccinate synthase: 132759078.
5) N-(L-Arginino)succinate <=> L-Arginine. N-(L-Arginino)succinate <=> Fumarate + L-Arginine (R01086, EC 4.3.2.1). Catalysed by argininosuccinate lyase: 132742441.
6) L-Arginine <=> CO2 + Ammonia. Reaction R13308. No gene is listed for this step.

Further reactions:
  4alpha-Methyl-5alpha-ergosta-8,14,24(28)-trien-3beta-ol <=> 4alpha-Methylfecosterol. 4alpha-Methyl-5alpha-ergosta-8,14,24(28)-trien-3beta-ol + NADPH + H+ <=> 4alpha-Methylfecosterol + NADP+ (R07483, EC 1.3.1.70). Catalysed by Delta14-sterol reductase: 132723559, 132728295.
  5-Dehydroavenasterol <=> Isofucosterol (R07487, EC 1.3.1.21). Catalysed by 7-dehydrocholesterol reductase: 132725325, 132737374, 132737377, 132752645.
  Isofucosterol <=> beta-Sitosterol. Isofucosterol + NADPH + H+ <=> beta-Sitosterol + NADP+ (R07488, EC 1.3.1.-). Catalysed by Delta24-sterol reductase: 132743352.
  5-Dehydroepisterol <=> 24-Methylenecholesterol (R07492, EC 1.3.1.21). Catalysed by 7-dehydrocholesterol reductase: 132725325, 132737374, 132737377, 132752645.
  24-Methylenecholesterol <=> Campesterol. 24-Methylenecholesterol + NADPH + H+ <=> Campesterol + NADP+ (R07493, EC 1.3.1.-). Catalysed by Delta24-sterol reductase: 132743352.
  4,4-Dimethyl-5alpha-cholesta-8,14,24-trien-3beta-ol <=> 14-Demethyllanosterol. 14-Demethyllanosterol + NADP+ <=> 4,4-Dimethyl-5alpha-cholesta-8,14,24-trien-3beta-ol + NADPH + H+ (R05639, EC 1.3.1.70). Catalysed by Delta14-sterol reductase: 132723559, 132728295; Delta14-sterol reductase (lamin-B receptor): 132720075.
  3-Keto-4-methylzymosterol <=> 4alpha-Methylzymosterol. 3-Keto-4-methylzymosterol + NADPH + H+ <=> 4alpha-Methylzymosterol + NADP+ (R07495, EC 1.1.1.270). Catalysed by 17beta-estradiol 17-dehydrogenase / 3beta-hydroxysteroid 3-dehydrogenase: 132741072, 132744644, 132760319.
  Zymosterone <=> Zymosterol. Zymosterone + NADPH + H+ <=> Zymosterol + NADP+ (R12405, EC 1.1.1.270). Catalysed by 17beta-estradiol 17-dehydrogenase / 3beta-hydroxysteroid 3-dehydrogenase: 132741072, 132744644, 132760319.
  OPC8-CoA <=> trans-2-Enoyl-OPC8-CoA. OPC8-CoA + FAD <=> trans-2-Enoyl-OPC8-CoA + FADH2 (R07888, EC 1.3.3.6). Catalysed by acyl-CoA oxidase: 132720360, 132721384, 132722212, 132734147, 132756802, 132760661.
  3-Oxo-OPC8-CoA <=> OPC6-CoA. OPC6-CoA + Acetyl-CoA <=> CoA + 3-Oxo-OPC8-CoA (R07891, EC 2.3.1.16). Catalysed by acetyl-CoA acyltransferase 1: 132720965.
  OPC6-CoA <=> trans-2-Enoyl-OPC6-CoA. OPC6-CoA + FAD <=> trans-2-Enoyl-OPC6-CoA + FADH2 (R07892, EC 1.3.3.6). Catalysed by acyl-CoA oxidase: 132720360, 132721384, 132722212, 132734147, 132756802, 132760661.
  3-Oxo-OPC6-CoA <=> OPC4-CoA. OPC4-CoA + Acetyl-CoA <=> CoA + 3-Oxo-OPC6-CoA (R07895, EC 2.3.1.16). Catalysed by acetyl-CoA acyltransferase 1: 132720965.
  OPC4-CoA <=> trans-2-Enoyl-OPC4-CoA. OPC4-CoA + FAD <=> trans-2-Enoyl-OPC4-CoA + FADH2 (R07896, EC 1.3.3.6). Catalysed by acyl-CoA oxidase: 132720360, 132721384, 132722212, 132734147, 132756802, 132760661.
  3-Oxo-OPC4-CoA <=> (+)-7-Isojasmonic acid CoA. (+)-7-Isojasmonic acid CoA + Acetyl-CoA <=> CoA + 3-Oxo-OPC4-CoA (R07899, EC 2.3.1.16). Catalysed by acetyl-CoA acyltransferase 1: 132720965.
  L-Phenylalanine <=> trans-Cinnamate. L-Phenylalanine <=> trans-Cinnamate + Ammonia (R00697, EC 4.3.1.24). Catalysed by phenylalanine ammonia-lyase: 132719246, 132739082.
  4-Coumarate <=> p-Coumaroyl-CoA. ATP + 4-Coumarate + CoA <=> AMP + Diphosphate + p-Coumaroyl-CoA (R01616, EC 6.2.1.12). Catalysed by 4-coumarate--CoA ligase: 132713440, 132714225, 132719909, 132730915, 132740670, 132744623, 132754817, 132754818, 132759159, 132759160.
  Isopentenyl phosphate <=> Isopentenyl diphosphate. ATP + Isopentenyl phosphate <=> ADP + Isopentenyl diphosphate (R10093, EC 2.7.4.26). Catalysed by isopentenyl phosphate kinase: 132750498, 132753777.
  Echinocystic acid <=> Quillaic acid (R13150). Catalysed by echinocystic acid C23-oxidase: 132744071.
  3-Methyl-2-oxobutanoic acid <=> L-Valine. L-Valine + 2-Oxoglutarate <=> 3-Methyl-2-oxobutanoic acid + L-Glutamate (R01214, EC 2.6.1.42). Catalysed by branched-chain amino acid aminotransferase: 132733840.
  (S)-3-Methyl-2-oxopentanoic acid <=> L-Isoleucine. L-Isoleucine + 2-Oxoglutarate <=> (S)-3-Methyl-2-oxopentanoic acid + L-Glutamate (R02199, EC 2.6.1.42). Catalysed by branched-chain amino acid aminotransferase: 132733840.
  L-Glutamate <=> L-Glutamyl-tRNA(Glu). tRNA(Glu) + L-Glutamate + ATP <=> L-Glutamyl-tRNA(Glu) + Diphosphate + AMP (R05578, EC 6.1.1.17). Catalysed by glutamyl-tRNA synthetase: 132728682, 132747554; bifunctional glutamyl/prolyl-tRNA synthetase: 132736485.
  Riboflavin <=> FMN. ATP + Riboflavin <=> ADP + FMN (R00549, EC 2.7.1.26). Catalysed by riboflavin kinase: 132721775, 132755277.
  FMN <=> FAD. ATP + FMN <=> Diphosphate + FAD (R00161, EC 2.7.7.2). Catalysed by FAD synthetase: 132713164, 132741770.
  4-Hydroxybenzoate + all-trans-Polyprenyl diphosphate <=> 4-Hydroxy-3-polyprenylbenzoate. all-trans-Polyprenyl diphosphate + 4-Hydroxybenzoate <=> 4-Hydroxy-3-polyprenylbenzoate + Diphosphate (R05000, EC 2.5.1.39). Catalysed by 4-hydroxybenzoate polyprenyltransferase: 132721764, 132737698, 132740246.
  2-Methoxy-6-all-trans-polyprenyl-1,4-benzoquinol <=> 5-Methoxy-2-methyl-3-(all-trans-polyprenyl)benzene-1,4-diol. S-Adenosyl-L-methionine + 2-Methoxy-6-all-trans-polyprenyl-1,4-benzoquinol <=> S-Adenosyl-L-homocysteine + 5-Methoxy-2-methyl-3-(all-trans-polyprenyl)benzene-1,4-diol (R09737, EC 2.1.1.201). Catalysed by 2-methoxy-6-polyprenyl-1,4-benzoquinol methylase: 132755031.
  (22S)-22-Hydroxycampest-4-en-3-one <=> 22alpha-Hydroxy-5alpha-campestan-3-one. (22S)-22-Hydroxycampest-4-en-3-one + NADPH + H+ <=> 22alpha-Hydroxy-5alpha-campestan-3-one + NADP+ (R07447, EC 1.3.1.22). Catalysed by steroid 5-alpha-reductase: 132760109.
  D-Fructose 6-phosphate <=> D-Mannose 6-phosphate. D-Mannose 6-phosphate <=> D-Fructose 6-phosphate (R00772, EC 5.3.1.8). Catalysed by mannose-6-phosphate isomerase: 132724783.
  D-Mannose 6-phosphate <=> D-Mannose 1-phosphate (R01818, EC 5.4.2.8). Catalysed by phosphomannomutase: 132758278.
  D-Mannose 1-phosphate <=> GDP-mannose. GTP + D-Mannose 1-phosphate <=> Diphosphate + GDP-mannose (R00885, EC 2.7.7.13). Catalysed by mannose-1-phosphate guanylyltransferase: 132720793, 132738691, 132750330.
  L-Galactose <=> L-Galactono-1,4-lactone. L-Galactose + NAD+ <=> L-Galactono-1,4-lactone + NADH + H+ (R07675, EC 1.1.1.122). Catalysed by D-threo-aldose 1-dehydrogenase: 132756522.
  4-(Cytidine 5'-diphospho)-2-C-methyl-D-erythritol <=> 2-Phospho-4-(cytidine 5'-diphospho)-2-C-methyl-D-erythritol. 4-(Cytidine 5'-diphospho)-2-C-methyl-D-erythritol + ATP <=> 2-Phospho-4-(cytidine 5'-diphospho)-2-C-methyl-D-erythritol + ADP (R05634, EC 2.7.1.148). Catalysed by 4-diphosphocytidyl-2-C-methyl-D-erythritol kinase: 132719700.
  L-Methionine <=> S-Adenosyl-L-methionine. Orthophosphate + Diphosphate + S-Adenosyl-L-methionine <=> ATP + L-Methionine + H2O (R00177, EC 2.5.1.6). Catalysed by S-adenosylmethionine synthetase: 132732546, 132755138.
  meso-2,6-Diaminoheptanedioate <=> L-Lysine. meso-2,6-Diaminoheptanedioate <=> L-Lysine + CO2 (R00451, EC 4.1.1.20). Catalysed by diaminopimelate decarboxylase: 132725567.
  Phosphoenolpyruvate <=> 3-Phosphonopyruvate (R00661, EC 5.4.2.9). Catalysed by phosphoenolpyruvate phosphomutase: 132747811.
  3-Phosphonopyruvate <=> Phosphonoacetaldehyde. 3-Phosphonopyruvate <=> Phosphonoacetaldehyde + CO2 (R04053, EC 4.1.1.82). Catalysed by phosphonopyruvate decarboxylase: 132722180.
  L-Tryptophan <=> Tryptamine. L-Tryptophan <=> Tryptamine + CO2 (R00685, EC 4.1.1.105, 4.1.1.28). Catalysed by aromatic-L-amino-acid/L-tryptophan decarboxylase: 132724169.
  Amylose <=> Starch (R02110, EC 2.4.1.18). Catalysed by 1,4-alpha-glucan branching enzyme: 132743442.
  L-Aspartate <=> beta-Alanine. L-Aspartate <=> beta-Alanine + CO2 (R00489, EC 4.1.1.11, 4.1.1.15). Catalysed by glutamate decarboxylase: 132734267, 132758223; sulfinoalanine decarboxylase / aspartate 1-decarboxylase: 132715593, 132735581, 132735582, 132747298, 132747396, 132754052.
  Phenylpyruvate <=> L-Phenylalanine. L-Phenylalanine + 2-Oxoglutarate <=> Phenylpyruvate + L-Glutamate (R00694, EC 2.6.1.1, 2.6.1.5). Catalysed by tyrosine aminotransferase: 132713482; aspartate aminotransferase, cytoplasmic: 132725025, 132753655; aspartate aminotransferase, mitochondrial: 132743486.
  O-Acetyl-L-serine + Hydrogen sulfide <=> L-Cysteine. O-Acetyl-L-serine + Hydrogen sulfide <=> L-Cysteine + Acetate (R00897, EC 2.5.1.47). Catalysed by cysteine synthase: 132737677.
  24-Methylenecholesterol <=> 24-epi-Campesterol. 24-Methylenecholesterol + NADPH + H+ <=> 24-epi-Campesterol + NADP+ (R11096, EC 1.3.1.-). Catalysed by Delta24-sterol reductase: 132743352.
  Campest-4-en-3-one <=> 5alpha-Campestan-3-one. Campest-4-en-3-one + NADPH + H+ <=> 5alpha-Campestan-3-one + NADP+ (R07429, EC 1.3.1.22). Catalysed by steroid 5-alpha-reductase: 132760109.
  trans,trans-Farnesyl diphosphate <=> ditrans,polycis-Polyprenyl diphosphate. trans,trans-Farnesyl diphosphate + n Isopentenyl diphosphate <=> ditrans,polycis-Polyprenyl diphosphate + n Diphosphate (R05556, EC 2.5.1.87). Catalysed by ditrans,polycis-polyprenyl diphosphate synthase: 132728025; dehydrodolichyl diphosphate syntase complex subunit NUS1: 132741859.
  trans,trans-Farnesyl diphosphate <=> all-trans-Decaprenyl diphosphate. trans,trans-Farnesyl diphosphate + 7 Isopentenyl diphosphate <=> all-trans-Decaprenyl diphosphate + 7 Diphosphate (R09249, EC 2.5.1.91). Catalysed by decaprenyl-diphosphate synthase subunit 1: 132713555; decaprenyl-diphosphate synthase subunit 2: 132756043.
  trans,trans-Farnesyl diphosphate <=> S-Farnesyl protein. trans,trans-Farnesyl diphosphate + Protein-cysteine <=> S-Farnesyl protein + Diphosphate (R09844, EC 2.5.1.58). Catalysed by protein farnesyltransferase subunit beta: 132721879, 132747470; protein farnesyltransferase/geranylgeranyltransferase type-1 subunit alpha: 132735851, 132744037.
  S-Farnesyl protein <=> Protein C-terminal S-farnesyl-L-cysteine. S-Farnesyl protein + H2O <=> Protein C-terminal S-farnesyl-L-cysteine + Peptide (R09845, EC 3.4.24.84). Catalysed by STE24 endopeptidase: 132716958; intramembrane prenyl-peptidase: 132760185.
  Protein C-terminal S-farnesyl-L-cysteine <=> Protein C-terminal S-farnesyl-L-cysteine methyl ester. S-Adenosyl-L-methionine + Protein C-terminal S-farnesyl-L-cysteine <=> S-Adenosyl-L-homocysteine + Protein C-terminal S-farnesyl-L-cysteine methyl ester (R04496, EC 2.1.1.100). Catalysed by protein-S-isoprenylcysteine O-methyltransferase: 132725632.
  Zymosterol <=> 5alpha-Cholest-8-en-3beta-ol. Zymosterol + NADPH + H+ <=> 5alpha-Cholest-8-en-3beta-ol + NADP+ (R07498, EC 1.3.1.72). Catalysed by Delta24-sterol reductase: 132743352.
  Acyl-carrier protein + Malonyl-CoA <=> Malonyl-[acyl-carrier protein]. Malonyl-CoA + Acyl-carrier protein <=> CoA + Malonyl-[acyl-carrier protein] (R01626, EC 2.3.1.39). Catalysed by [acyl-carrier-protein] S-malonyltransferase: 132714626.
  Acetyl-CoA + Oxaloacetate <=> Citrate. ATP + Citrate + CoA <=> ADP + Orthophosphate + Acetyl-CoA + Oxaloacetate (R00352, EC 2.3.3.8). Catalysed by ATP citrate (pro-S)-lyase: 132740487.
  Acetyl-CoA <=> Malonyl-CoA. ATP + Acetyl-CoA + HCO3- <=> ADP + Orthophosphate + Malonyl-CoA (R00742, EC 6.4.1.2). Catalysed by acetyl-CoA carboxylase / biotin carboxylase 1: 132754700.
  Acetaldehyde <=> Acetate. Acetaldehyde + NAD+ + H2O <=> Acetate + NADH + H+ (R00710, EC 1.2.1.3). Catalysed by aldehyde dehydrogenase (NAD+): 132721204, 132730707, 132737429, 132744781; aldehyde dehydrogenase family 9 member A1: 132752550; aldehyde dehydrogenase family 7 member A1: 132737852.
  Propanoyl-CoA + Acetyl-CoA <=> 2-Methylacetoacetyl-CoA. Propanoyl-CoA + Acetyl-CoA <=> CoA + 2-Methylacetoacetyl-CoA (R00927, EC 2.3.1.16). Catalysed by acetyl-CoA acyltransferase 2: 132753139, 132754707; acetyl-CoA acyltransferase: 132717857; acetyl-CoA acyltransferase 1: 132720965.
  cis-beta-D-Glucosyl-2-hydroxycinnamate <=> cis-2-Hydroxycinnamate. cis-beta-D-Glucosyl-2-hydroxycinnamate + H2O <=> cis-2-Hydroxycinnamate + D-Glucose (R04998, EC 3.2.1.21). Catalysed by beta-glucosidase: 132726915, 132726918, 132750886.
  trans-Cinnamate <=> Cinnamoyl-CoA. ATP + trans-Cinnamate + CoA <=> AMP + Diphosphate + Cinnamoyl-CoA (R02255, EC 6.2.1.12). Catalysed by 4-coumarate--CoA ligase: 132713440, 132714225, 132719909, 132730915, 132740670, 132744623, 132754817, 132754818, 132759159, 132759160.
  Acetaldehyde <=> Acetate. Acetaldehyde + NADP+ + H2O <=> Acetate + NADPH + H+ (R00711, EC 1.2.1.5). Catalysed by aldehyde dehydrogenase (NAD(P)+): 132717047.
  Very-long-chain acyl-CoA + Malonyl-CoA <=> Very-long-chain 3-oxoacyl-CoA. Very-long-chain acyl-CoA + Malonyl-CoA <=> Very-long-chain 3-oxoacyl-CoA + CO2 + CoA (R10825, EC 2.3.1.199). Catalysed by elongation of very long chain fatty acids protein 6: 132713832, 132747275, 132747434; elongation of very long chain fatty acids protein 2: 132747790; elongation of very long chain fatty acids protein 5: 132713835, 132713836; elongation of very long chain fatty acids protein 4: 132738812, 132738813, 132747880, 132751699; elongation of very long chain fatty acids protein 7: 132714158, 132740458, 132746005.
  Malonyl-CoA <=> Dodecanoyl-[acyl-carrier protein]. Malonyl-CoA + Acetyl-CoA <=> Dodecanoyl-[acyl-carrier protein] (R11671). Catalysed by [acyl-carrier-protein] S-malonyltransferase: 132714626.
  4-Hydroxybenzoate + all-trans-Nonaprenyl diphosphate <=> 3-Nonaprenyl-4-hydroxybenzoate. all-trans-Nonaprenyl diphosphate + 4-Hydroxybenzoate <=> Diphosphate + 3-Nonaprenyl-4-hydroxybenzoate (R07273, EC 2.5.1.39). Catalysed by 4-hydroxybenzoate polyprenyltransferase: 132721764, 132737698, 132740246.
  (9Z,12Z,15Z)-Octadecatrienoic acid <=> Stearidonic acid. (9Z,12Z,15Z)-Octadecatrienoic acid + Reduced acceptor + Oxygen <=> Stearidonic acid + Acceptor + 2 H2O (R07861, EC 1.14.19.-). Catalysed by acyl-CoA 6-desaturase (Delta-6 desaturase): 132725645, 132731975, 132755222.
  L-Aspartate <=> Oxaloacetate. L-Aspartate + 2-Oxoglutarate <=> Oxaloacetate + L-Glutamate (R00355, EC 2.6.1.1). Catalysed by aspartate aminotransferase, cytoplasmic: 132725025, 132753655; aspartate aminotransferase, mitochondrial: 132743486.
  Pyruvate <=> Phosphoenolpyruvate. ATP + Pyruvate <=> ADP + Phosphoenolpyruvate (R00200, EC 2.7.1.40). Catalysed by pyruvate kinase: 132756541.
  Pyruvate <=> Acetyl-CoA. Pyruvate + CoA + NAD+ <=> Acetyl-CoA + CO2 + NADH + H+ (R00209, EC 1.2.1.104). Catalysed by pyruvate dehydrogenase E1 component subunit alpha: 132722062; pyruvate dehydrogenase E1 component subunit beta: 132726522, 132726524; dihydrolipoyl dehydrogenase: 132745245.
  Oxaloacetate <=> Phosphoenolpyruvate. GTP + Oxaloacetate <=> GDP + Phosphoenolpyruvate + CO2 (R00431, EC 4.1.1.32). Catalysed by phosphoenolpyruvate carboxykinase (GTP): 132723196, 132749828, 132752817.
  Oxaloacetate <=> Phosphoenolpyruvate. ITP + Oxaloacetate <=> IDP + Phosphoenolpyruvate + CO2 (R00726, EC 4.1.1.32). Catalysed by phosphoenolpyruvate carboxykinase (GTP): 132723196, 132749828, 132752817.
  Caffeate <=> Caffeoyl-CoA. ATP + Caffeate + CoA <=> AMP + Diphosphate + Caffeoyl-CoA (R01943, EC 6.2.1.12). Catalysed by 4-coumarate--CoA ligase: 132713440, 132714225, 132719909, 132730915, 132740670, 132744623, 132754817, 132754818, 132759159, 132759160.
  Ferulate <=> Feruloyl-CoA. ATP + Ferulate + CoA <=> AMP + Diphosphate + Feruloyl-CoA (R02194, EC 6.2.1.12). Catalysed by 4-coumarate--CoA ligase: 132713440, 132714225, 132719909, 132730915, 132740670, 132744623, 132754817, 132754818, 132759159, 132759160.
  Sinapyl alcohol <=> Syringyl lignin (R03919, EC 1.11.1.7). Catalysed by peroxiredoxin 6: 132728259, 132757302.
  Sinapate <=> Sinapoyl-CoA. ATP + Sinapate + CoA <=> AMP + Diphosphate + Sinapoyl-CoA (R02221, EC 6.2.1.12). Catalysed by 4-coumarate--CoA ligase: 132713440, 132714225, 132719909, 132730915, 132740670, 132744623, 132754817, 132754818, 132759159, 132759160.
  5-Hydroxyferulic acid <=> 5-Hydroxyferuloyl-CoA. 5-Hydroxyferulic acid + CoA + ATP <=> 5-Hydroxyferuloyl-CoA + AMP + Diphosphate (R06583, EC 6.2.1.12). Catalysed by 4-coumarate--CoA ligase: 132713440, 132714225, 132719909, 132730915, 132740670, 132744623, 132754817, 132754818, 132759159, 132759160.
  3,4-Dihydroxy-L-phenylalanine <=> Dopamine. 3,4-Dihydroxy-L-phenylalanine <=> Dopamine + CO2 (R02080, EC 4.1.1.28). Catalysed by aromatic-L-amino-acid/L-tryptophan decarboxylase: 132724169.
  Dopamine <=> 3,4-Dihydroxyphenylacetaldehyde. Dopamine + H2O + Oxygen <=> 3,4-Dihydroxyphenylacetaldehyde + Ammonia + Hydrogen peroxide (R04300, EC 1.4.3.21, 1.4.3.4). Catalysed by monoamine oxidase: 132716220, 132729115; primary-amine oxidase: 132729626, 132737519, 132737520, 132745290, 132748325.
  L-Tyrosine <=> 3-(4-Hydroxyphenyl)pyruvate. L-Tyrosine + H2O + Oxygen <=> 3-(4-Hydroxyphenyl)pyruvate + Ammonia + Hydrogen peroxide (R00729, EC 1.4.3.2). Catalysed by L-amino-acid oxidase: 132732968, 132739731.
  L-Tyrosine <=> 3,4-Dihydroxy-L-phenylalanine. L-Tyrosine + Oxygen <=> 3,4-Dihydroxy-L-phenylalanine + H2O (R00731, EC 1.14.18.1). Catalysed by tyrosinase: 132742487.
  L-Tyrosine <=> 3-(4-Hydroxyphenyl)pyruvate. L-Tyrosine + 2-Oxoglutarate <=> 3-(4-Hydroxyphenyl)pyruvate + L-Glutamate (R00734, EC 2.6.1.1, 2.6.1.5). Catalysed by tyrosine aminotransferase: 132713482; aspartate aminotransferase, cytoplasmic: 132725025, 132753655; aspartate aminotransferase, mitochondrial: 132743486.
  L-Tyrosine <=> Tyramine. L-Tyrosine <=> Tyramine + CO2 (R00736, EC 4.1.1.28). Catalysed by aromatic-L-amino-acid/L-tryptophan decarboxylase: 132724169.
  Tyramine <=> Dopamine. Tyramine + Oxygen + NADH + H+ <=> Dopamine + NAD+ + H2O (R02383, EC 1.14.18.1). Catalysed by tyrosinase: 132742487.
  L-Tyrosine <=> 3,4-Dihydroxy-L-phenylalanine. L-Tyrosine + Tetrahydrobiopterin + Oxygen <=> 3,4-Dihydroxy-L-phenylalanine + 4a-Hydroxytetrahydrobiopterin (R07212, EC 1.14.16.2). Catalysed by tyrosine 3-monooxygenase: 132727655.
  Coniferyl alcohol <=> Guaiacyl lignin (R02596, EC 1.11.1.7). Catalysed by peroxiredoxin 6: 132728259, 132757302.
  4-Coumaryl alcohol <=> p-Hydroxyphenyl lignin (R04007, EC 1.11.1.7). Catalysed by peroxiredoxin 6: 132728259, 132757302.
  Dimethylallyl diphosphate <=> tRNA containing 6-isopentenyladenosine. Dimethylallyl diphosphate + tRNA adenine <=> Diphosphate + tRNA containing 6-isopentenyladenosine (R01122, EC 2.5.1.75). Catalysed by tRNA dimethylallyltransferase: 132717081.
  Menaquinone <=> Menaquinol. Menaquinone + H+ + NADH <=> Menaquinol + NAD+ (R02964, EC 1.6.5.2). Catalysed by NAD(P)H dehydrogenase (quinone): 132745780.
  Menaquinol <=> 2,3-Epoxymenaquinone. 2,3-Epoxymenaquinone + Gla protein + H2O <=> Menaquinol + Gla protein precursor + CO2 + Oxygen (R09991, EC 4.1.1.90). Catalysed by vitamin K-dependent gamma-carboxylase: 132713256.
  Menaquinone <=> 2,3-Epoxymenaquinone. 2,3-Epoxymenaquinone + Dithiothreitol <=> Menaquinone + Oxidized dithiothreitol + H2O (R09992, EC 1.17.4.4). Catalysed by vitamin-K-epoxide reductase (warfarin-sensitive): 132715536.
  Phylloquinol <=> Phylloquinone. Phylloquinone + NADH + H+ <=> Phylloquinol + NAD+ (R03816, EC 1.6.5.2). Catalysed by NAD(P)H dehydrogenase (quinone): 132745780.
  Phylloquinone <=> Vitamin K1 epoxide. Phylloquinone + Oxidized dithiothreitol + H2O <=> Vitamin K1 epoxide + Dithiothreitol (R03511, EC 1.17.4.4). Catalysed by vitamin-K-epoxide reductase (warfarin-sensitive): 132715536.
  Phylloquinol <=> Vitamin K1 epoxide. Gla protein + Vitamin K1 epoxide + H2O <=> Gla protein precursor + Phylloquinol + CO2 + Oxygen (R05144, EC 4.1.1.90). Catalysed by vitamin K-dependent gamma-carboxylase: 132713256.
  L-Histidine <=> Histamine. L-Histidine <=> Histamine + CO2 (R01167, EC 4.1.1.22). Catalysed by histidine decarboxylase: 132747607.
  L-Glutamate <=> 2-Oxoglutarate. 2 L-Glutamate + NAD+ <=> L-Glutamine + 2-Oxoglutarate + NADH + H+ (R00093, EC 1.4.1.14). Catalysed by glutamate synthase (NADH): 132756035.
  2-Oxoglutarate <=> Succinyl-CoA. 2-Oxoglutarate + CoA + NAD+ <=> Succinyl-CoA + CO2 + NADH + H+ (R08549, EC 1.2.1.105). Catalysed by 2-oxoglutarate dehydrogenase E1 component: 132720206; dihydrolipoyl dehydrogenase: 132745245; 2-oxoglutarate dehydrogenase E2 component (dihydrolipoamide succinyltransferase): 132716158.
  L-Glutamate <=> L-Glutamyl 5-phosphate. ATP + L-Glutamate <=> ADP + L-Glutamyl 5-phosphate (R00239, EC 2.7.2.11). Catalysed by delta-1-pyrroline-5-carboxylate synthetase: 132749028.
  Uroporphyrinogen I <=> Coproporphyrinogen I. Uroporphyrinogen I <=> Coproporphyrinogen I + 4 CO2 (R04972, EC 4.1.1.37). Catalysed by uroporphyrinogen decarboxylase: 132732517.
  Coproporphyrinogen III <=> Coproporphyrin III. Coproporphyrinogen III + 3 Oxygen <=> Coproporphyrin III + 3 Hydrogen peroxide (R04178, EC 1.3.3.15). Catalysed by protoporphyrinogen/coproporphyrinogen III oxidase: 132755821.
  Heme <=> Heme O. Heme + H2O + trans,trans-Farnesyl diphosphate <=> Heme O + Diphosphate (R07411, EC 2.5.1.141). Catalysed by heme o synthase: 132719803.
  Heme O <=> Heme A. Heme O + H2O + 2 Acceptor <=> Heme A + 2 Reduced acceptor (R07412, EC 1.17.99.9). Catalysed by heme a synthase: 132712961.
  3-Phospho-D-glycerate <=> 3-Phospho-D-glyceroyl phosphate. ATP + 3-Phospho-D-glycerate <=> ADP + 3-Phospho-D-glyceroyl phosphate (R01512, EC 2.7.2.3). Catalysed by phosphoglycerate kinase: 132727188, 132746042.
  3-Phospho-D-glycerate <=> 3-Phosphonooxypyruvate. 3-Phospho-D-glycerate + NAD+ <=> 3-Phosphonooxypyruvate + NADH + H+ (R01513, EC 1.1.1.95). Catalysed by D-3-phosphoglycerate dehydrogenase / 2-oxoglutarate reductase: 132724981.
  L-Serine <=> Pyruvate. L-Serine <=> Pyruvate + Ammonia (R00220, EC 4.3.1.17, 4.3.1.19). Catalysed by threonine dehydratase: 132735795, 132736205, 132739453, 132739454, 132754166; L-serine/L-threonine ammonia-lyase: 132723489, 132723516, 132739070, 132739071.
  L-Serine <=> O-Phospho-L-serine. O-Phospho-L-serine + H2O <=> L-Serine + Orthophosphate (R00582, EC 3.1.3.3). Catalysed by phosphoserine phosphatase: 132748628.
  O-Phospho-L-serine <=> 3-Phosphonooxypyruvate. O-Phospho-L-serine + 2-Oxoglutarate <=> 3-Phosphonooxypyruvate + L-Glutamate (R04173, EC 2.6.1.52). Catalysed by phosphoserine aminotransferase: 132738973.
  L-Serine <=> L-Cysteine. L-Serine + Hydrogen sulfide <=> L-Cysteine + H2O (R00891, EC 4.2.1.22). Catalysed by cystathionine beta-synthase: 132713340.
  L-Serine <=> L-Cystathionine. L-Serine + L-Homocysteine <=> L-Cystathionine + H2O (R01290, EC 4.2.1.22). Catalysed by cystathionine beta-synthase: 132713340.
  L-Cystathionine <=> L-Cysteine. L-Cystathionine + H2O <=> L-Cysteine + Ammonia + 2-Oxobutanoate (R01001, EC 4.4.1.1). Catalysed by cystathionine gamma-lyase: 132714579.
  L-Homocysteine <=> L-Methionine. 5-Methyltetrahydrofolate + L-Homocysteine <=> Tetrahydrofolate + L-Methionine (R00946, EC 2.1.1.13). Catalysed by 5-methyltetrahydrofolate--homocysteine methyltransferase: 132719731.
  2-Oxo-5-methylthiopentanoic acid <=> Homomethionine. 2-Oxo-5-methylthiopentanoic acid + L-Amino acid <=> Homomethionine + 2-Oxo acid (R08622, EC 2.6.1.-). Catalysed by branched-chain amino acid aminotransferase: 132733840.
  L-Homocysteine <=> L-Methionine. Betaine + L-Homocysteine <=> N,N-Dimethylglycine + L-Methionine (R02821, EC 2.1.1.5). Catalysed by betaine-homocysteine S-methyltransferase: 132734918, 132738754, 132738770, 132746720, 132747124, 132747125, 132749131, 132749132.
  L-Homocysteine <=> L-Methionine. S-Methyl-L-methionine + L-Homocysteine <=> 2 L-Methionine (R11063, EC 2.1.1.10). Catalysed by homocysteine S-methyltransferase: 132747124, 132731578, 132738771, 132747134.
  D-Glycerate <=> 2-Phospho-D-glycerate. D-Glycerate + ATP <=> 2-Phospho-D-glycerate + ADP (R08572, EC 2.7.1.165). Catalysed by glycerate 2-kinase: 132758499.
  2-Phospho-D-glycerate <=> Phosphoenolpyruvate. 2-Phospho-D-glycerate <=> Phosphoenolpyruvate + H2O (R00658, EC 4.2.1.11). Catalysed by enolase 1/2/3: 132726570; enolase 4: 132730285.
  2-Phospho-D-glycerate <=> 3-Phospho-D-glycerate (R01518, EC 5.4.2.11). Catalysed by 2,3-bisphosphoglycerate-dependent phosphoglycerate mutase: 132733985, 132758462.
  Ammonia <=> L-Glutamine. L-Glutamine + H2O <=> L-Glutamate + Ammonia (R00256, EC 3.5.1.2, 6.3.5.5). Catalysed by glutaminase: 132724851, 132726988, 132736962, 132743430, 132757456; carbamoyl-phosphate synthase / aspartate carbamoyltransferase / dihydroorotase: 132748397.
  L-Proline <=> (S)-1-Pyrroline-5-carboxylate. L-Proline + NAD+ <=> (S)-1-Pyrroline-5-carboxylate + NADH + H+ (R01248, EC 1.5.1.2). Catalysed by pyrroline-5-carboxylate reductase: 132760219.
  L-Proline <=> (S)-1-Pyrroline-5-carboxylate. L-Proline + NADP+ <=> (S)-1-Pyrroline-5-carboxylate + NADPH + H+ (R01251, EC 1.5.1.2). Catalysed by pyrroline-5-carboxylate reductase: 132760219.
  L-Proline <=> (S)-1-Pyrroline-5-carboxylate. L-Proline + Quinone <=> (S)-1-Pyrroline-5-carboxylate + Hydroquinone (R01253, EC 1.5.5.2). Catalysed by proline dehydrogenase: 132742437.
  ATP + Glycerol <=> ADP + sn-Glycerol 3-phosphate (R00847, EC 2.7.1.30). Catalysed by glycerol kinase: 132732480, 132757027, 132757033.
  ATP + Glycerone <=> ADP + Glycerone phosphate (R01011, EC 2.7.1.29). Catalysed by triose/dihydroxyacetone kinase / FAD-AMP lyase (cyclizing): 132740240.
  ADP <=> ATP. ATP + H2O <=> ADP + Orthophosphate (R00086, EC 3.6.1.15, 3.6.1.5). Catalysed by apyrase: 132729132; nucleoside-triphosphatase: 132745688, 132747451.
  ATP + 1-Acylglycerol <=> ADP + 1-Acyl-sn-glycerol 3-phosphate (R02757, EC 2.7.1.94). Catalysed by acylglycerol kinase: 132744803.
  Links 1-Acylglycerol and Glycerol. 1-Acylglycerol + H2O <=> Glycerol + Fatty acid (R01351, EC 3.1.1.23). Catalysed by acylglycerol lipase: 132731937; abhydrolase domain-containing protein 16A: 132735457.
  Links Glycerol and D-Glyceraldehyde. Glycerol + NAD+ <=> D-Glyceraldehyde + NADH + H+ (R01036, EC 1.1.1.21). Catalysed by aldehyde reductase: 132714406, 132715338, 132715341, 132749691, 132749693, 132749694.
  Links D-Glyceraldehyde and D-Glycerate. D-Glyceraldehyde + NAD+ + H2O <=> D-Glycerate + NADH + H+ (R01752, EC 1.2.1.3). Catalysed by aldehyde dehydrogenase (NAD+): 132721204, 132730707, 132737429, 132744781; aldehyde dehydrogenase family 9 member A1: 132752550; aldehyde dehydrogenase family 7 member A1: 132737852.
  Links Triacylglycerol and 1,2-Diacyl-sn-glycerol. Triacylglycerol + H2O <=> 1,2-Diacyl-sn-glycerol + Fatty acid (R02250, EC 3.1.1.3). Catalysed by bile salt-stimulated lipase: 132724231, 132725970, 132725976, 132725978, 132725980, 132725981, 132726384, 132746120, 132755635; pancreatic triacylglycerol lipase: 132722751, 132754167, 132754571; pancreatic lipase-related protein 1: 132718102, 132726717, 132739634, 132739662, 132743354, 132747876.
  1,2-Diacyl-sn-glycerol <=> Phosphatidate. Phosphatidate + H2O <=> 1,2-Diacyl-sn-glycerol + Orthophosphate (R02239, EC 3.1.3.4). Catalysed by phospholipid phosphatase: 132715247, 132715248, 132728645, 132733360, 132733364, 132734174, 132734296, 132738674, 132738675, 132749210, 132749211, 132752201, 132752558, 132754880, 132754881, 132760425; phosphatidate phosphatase LPIN: 132713597; diacylglycerol diphosphate phosphatase / phosphatidate phosphatase: 132730608.
  Phosphatidylethanolamine <=> Phosphatidate. Phosphatidylethanolamine + H2O <=> Ethanolamine + Phosphatidate (R02051, EC 3.1.4.4). Catalysed by phospholipase D3/4: 132740236.
  Phosphatidate <=> CDP-diacylglycerol. CTP + Phosphatidate <=> Diphosphate + CDP-diacylglycerol (R01799, EC 2.7.7.41). Catalysed by phosphatidate cytidylyltransferase: 132729670.
